Methane metabolism in Bacillus cereus ISP2954
Subsystem of AGORA2 Bacillus cereus ISP2954, a genome-scale metabolic model of Bacillus cereus ISP2954, version 2.01. It holds 4 reactions and 4 genes.

reaction | equation | compartment | EC | gene rule | PMID
alpha,beta-Dihydroxyethyl-TPP:formaldehyde glycolaldehydetransferase | alpha,beta-Dihydroxyethyl-ThDP + formaldehyde <-> glycerone + H+ + Thiamine diphosphate | cytosol | - | WP_000366454.1 | -
D-Xylulose-5-phosphate:formaldehyde glycolaldehydetransferase | formaldehyde + D-xylulose 5-phosphate(2-) <-> glycerone + Glyceraldehyde 3-phosphate | cytosol | - | WP_000366454.1 | -
5,10-Methylenetetrahydromethanopterin: NADP+ Oxidoreductase | 5,10-Methylenetetrahydromethanopterin + NADP+ <-> 5,10-Methenyl-5,6,7,8-tetrahydromethanopterin + NADPH | cytosol | - | WP_000259555.1 | -
S-(hydroxymethyl)glutathione:NADP+ oxidoreductase | S-(hydroxymethyl)glutathione(1-) + NADP+ <-> S-formylglutathionate(1-) + H+ + NADPH | cytosol | 1.1.1.284 | WP_000649091.1 or IGU_RS18475 | -

Genes: WP_000366454.1, WP_000259555.1, WP_000649091.1, IGU_RS18475